Pathway: Pyruvate metabolism - Bacillus sp. WP8
KEGG pathway bacw00620
Organism: Bacillus sp. WP8 (Prokaryotes > Bacteria > Bacilli > Bacillus)
Projected from a reference pathway through KEGG orthologs, so not all of it need apply to this organism.
Class: Metabolism > Carbohydrate metabolism

[Pyruvate oxidation, pyruvate => acetyl-CoA (module M00307, complete in this genome)]
Step 1: Pyruvate + Thiamin diphosphate => 2-(alpha-Hydroxyethyl)thiamine diphosphate. Pyruvate + Thiamin diphosphate <=> 2-(alpha-Hydroxyethyl)thiamine diphosphate + CO2 (R00014, EC 1.2.4.1). Catalysed by pyruvate dehydrogenase E1 component subunit alpha: QR42_06920; pyruvate dehydrogenase E1 component subunit beta: QR42_06925.
Step 2: 2-(alpha-Hydroxyethyl)thiamine diphosphate + Enzyme N6-(lipoyl)lysine <=> [Dihydrolipoyllysine-residue acetyltransferase] S-acetyldihydrolipoyllysine + Thiamin diphosphate (R03270, EC 1.2.4.1). Catalysed by pyruvate dehydrogenase E1 component subunit alpha: QR42_06920; pyruvate dehydrogenase E1 component subunit beta: QR42_06925.
Step 3: [Dihydrolipoyllysine-residue acetyltransferase] S-acetyldihydrolipoyllysine <=> Acetyl-CoA + Enzyme N6-(dihydrolipoyl)lysine. Acetyl-CoA + Enzyme N6-(dihydrolipoyl)lysine <=> CoA + [Dihydrolipoyllysine-residue acetyltransferase] S-acetyldihydrolipoyllysine (R02569, EC 2.3.1.12). Catalysed by pyruvate dehydrogenase E2 component (dihydrolipoyllysine-residue acetyltransferase): QR42_02680, QR42_06080, QR42_06930.
* Alternative to steps 1-3: Pyruvate => Acetyl-CoA. Pyruvate + CoA + NAD+ <=> Acetyl-CoA + CO2 + NADH + H+ (R00209, EC 1.2.1.104). Catalysed by pyruvate dehydrogenase E1 component subunit alpha: QR42_06920; pyruvate dehydrogenase E1 component subunit beta: QR42_06925; dihydrolipoyl dehydrogenase: acoL (QR42_02685), QR42_05890, QR42_06085, QR42_06935, QR42_10845; pyruvate dehydrogenase E2 component (dihydrolipoyllysine-residue acetyltransferase): QR42_02680, QR42_06080, QR42_06930.
Step 4: Enzyme N6-(dihydrolipoyl)lysine <=> Enzyme N6-(lipoyl)lysine. Enzyme N6-(dihydrolipoyl)lysine + NAD+ <=> Enzyme N6-(lipoyl)lysine + NADH + H+ (R07618, EC 1.8.1.4). Catalysed by dihydrolipoyl dehydrogenase: acoL, QR42_05890, QR42_06085, QR42_06935, QR42_10845.

[Phosphate acetyltransferase-acetate kinase pathway, acetyl-CoA => acetate (module M00579, complete in this genome)]
Step 1: Acetyl-CoA <=> Acetyl phosphate. Acetyl-CoA + Orthophosphate <=> CoA + Acetyl phosphate (R00230, EC 2.3.1.8). Catalysed by phosphate acetyltransferase: eutD (QR42_17135).
Step 2: Acetyl phosphate <=> Acetate. ATP + Acetate <=> ADP + Acetyl phosphate (R00315, EC 2.7.2.1). Catalysed by acetate kinase: QR42_13005.

[Further reactions]
* Oxaloacetate <=> (S)-Malate. (S)-Malate + NAD+ <=> Oxaloacetate + NADH + H+ (R00342, EC 1.1.1.37). Catalysed by malate dehydrogenase: QR42_12885.
* Phosphoenolpyruvate => Pyruvate. ATP + Pyruvate <=> ADP + Phosphoenolpyruvate (R00200, EC 2.7.1.40). Catalysed by pyruvate kinase: QR42_12915.
* Pyruvate => Acetyl phosphate. Pyruvate + Orthophosphate + Oxygen <=> Acetyl phosphate + Hydrogen peroxide + CO2 (R00207, EC 1.2.3.3). Catalysed by pyruvate oxidase: QR42_02460.
* Acetyl phosphate => Acetate. Acetyl phosphate + H2O <=> Acetate + Orthophosphate (R00317, EC 3.6.1.7). Catalysed by acylphosphatase: QR42_03715.
* Acetate <=> Acetyl adenylate. ATP + Acetate <=> Diphosphate + Acetyl adenylate (R00316, EC 6.2.1.1). Catalysed by acetyl-CoA synthetase: QR42_09060, QR42_13115, QR42_13195.
* Acetyl adenylate <=> Acetyl-CoA. Acetyl adenylate + CoA <=> AMP + Acetyl-CoA (R00236, EC 6.2.1.1). Catalysed by acetyl-CoA synthetase: QR42_09060, QR42_13115, QR42_13195.
* Acetyl-CoA => Acetoacetyl-CoA. 2 Acetyl-CoA <=> CoA + Acetoacetyl-CoA (R00238, EC 2.3.1.9). Catalysed by acetyl-CoA C-acetyltransferase: QR42_12030, QR42_16885.
* (S)-Malate <=> Pyruvate. (S)-Malate + NAD+ <=> Pyruvate + CO2 + NADH + H+ (R00214, EC 1.1.1.38). Catalysed by malate dehydrogenase (oxaloacetate-decarboxylating): QR42_12935, QR42_13285, QR42_16805.
* Pyruvate => Oxaloacetate. ATP + Pyruvate + HCO3- <=> ADP + Orthophosphate + Oxaloacetate (R00344, EC 6.4.1.1). Catalysed by pyruvate carboxylase: QR42_07050.
* Acetyl-CoA => Malonyl-CoA. ATP + Acetyl-CoA + HCO3- <=> ADP + Orthophosphate + Malonyl-CoA (R00742, EC 6.4.1.2). Catalysed by acetyl-CoA carboxylase, biotin carboxylase subunit: QR42_09085, QR42_10950; acetyl-CoA carboxylase carboxyl transferase subunit alpha: QR42_05790, QR42_12925; acetyl-CoA carboxylase carboxyl transferase subunit beta: QR42_12930; acetyl-CoA carboxylase biotin carboxyl carrier protein: QR42_09080, QR42_10955.
* Acetyl-CoA => alpha-Isopropylmalate. alpha-Isopropylmalate + CoA <=> Acetyl-CoA + 3-Methyl-2-oxobutanoic acid + H2O (R01213, EC 2.3.3.13). Catalysed by 2-isopropylmalate synthase: QR42_03145, QR42_12490.
* Oxaloacetate <=> Phosphoenolpyruvate. ATP + Oxaloacetate <=> ADP + Phosphoenolpyruvate + CO2 (R00341, EC 4.1.1.49). Catalysed by phosphoenolpyruvate carboxykinase (ATP): QR42_13570.
* Phosphoenolpyruvate => Pyruvate. Nucleoside triphosphate + Pyruvate <=> NDP + Phosphoenolpyruvate (R02320, EC 2.7.1.40). Catalysed by pyruvate kinase: QR42_12915.
* (S)-Malate <=> Fumarate. (S)-Malate <=> Fumarate + H2O (R01082, EC 4.2.1.2). Catalysed by fumarate hydratase, class II: QR42_14955.
* (S)-Lactate <=> Pyruvate. (S)-Lactate + NAD+ <=> Pyruvate + NADH + H+ (R00703, EC 1.1.1.27). Catalysed by L-lactate dehydrogenase: QR42_01695.
* Ethanol <=> Acetaldehyde. Ethanol + NADP+ <=> Acetaldehyde + NADPH + H+ (R00746, EC 1.1.1.2). Catalysed by alcohol dehydrogenase (NADP+): QR42_02745.
* Acetaldehyde <=> Acetate. Acetaldehyde + NAD+ + H2O <=> Acetate + NADH + H+ (R00710, EC 1.2.1.3). Catalysed by aldehyde dehydrogenase (NAD+): QR42_09040, QR42_09450, QR42_17275.
* Ethanol <=> Acetaldehyde. Ethanol + NAD+ <=> Acetaldehyde + NADH + H+ (R00754, EC 1.1.1.1). Catalysed by S-(hydroxymethyl)glutathione dehydrogenase / alcohol dehydrogenase: QR42_01475; alcohol dehydrogenase, propanol-preferring: QR42_02330.
* (R)-S-Lactoylglutathione => (R)-Lactate. (R)-S-Lactoylglutathione + H2O <=> Glutathione + (R)-Lactate (R01736, EC 3.1.2.6). Catalysed by hydroxyacylglutathione hydrolase: QR42_11165.
* Methylglyoxal <=> (S)-Lactaldehyde. (S)-Lactaldehyde + NADP+ <=> Methylglyoxal + NADPH + H+ (R02260, EC 1.1.1.283). Catalysed by methylglyoxal/glyoxal reductase: QR42_01315, QR42_13435, QR42_15145.
* (R)-S-Lactoylglutathione <=> Methylglyoxal. (R)-S-Lactoylglutathione <=> Glutathione + Methylglyoxal (R02530, EC 4.4.1.5). Catalysed by lactoylglutathione lyase: QR42_17485.

[Other genes on the map]
* QR42_15655: bifunctional glyoxylate/hydroxypyruvate reductase B [K00090; EC 1.1.1.79, 1.1.1.81, 1.1.1.215]
* QR42_05220: hypothetical protein [K29029; EC 5.3.2.2]

[Modules complete in this genome]
* Phosphate acetyltransferase-acetate kinase pathway, acetyl-CoA => acetate (M00579)
* Pyruvate oxidation, pyruvate => acetyl-CoA (M00307)
